Vitamin A metabolism in Lactobacillus iners LactinV 09V1 c
Subsystem of AGORA2 Lactobacillus iners LactinV 09V1 c, a genome-scale metabolic model of Lactobacillus iners LactinV 09V1 c, version 2.01. It holds 4 reactions and 4 genes.
Reactions are grouped by the subsystem they have in other AGORA2 strains.

reaction | equation | compartment | EC | gene rule | PMID
RDH1: Retinol Dehydrogenase (All-Trans) | NAD+ + All-trans-Retinol <=> H+ + NADH + All-trans-Retinal | cytoplasm | 1.1.1.1, 1.1.1.105 | HMPREF9213_RS00655 | -
RETI1: Retinol Isomerase (11-Cis) | All-trans-Retinol <=> 11-cis-retinol | cytoplasm | 5.2.1.7 | tpiA | -
HMR_6671: Long-Chain-Alcohol O-Fatty-Acyltransferase | Palmitoyl-CoA (n-C16:0CoA) + 11-cis-retinol <=> 11-Cis-Retinyl-Palmitate + CoA | cytoplasm | 2.3.1.75, 2.3.1.76, 2.3.1.135 | WP_006731158.1 or HMPREF9213_RS00600 | -
RTNLAT: Acyl-CoA:retinol O-acyltransferase | Acyl coenzyme A + All-trans-Retinol <=> Retinyl Ester + CoA + H+ | cytoplasm | - | WP_006731158.1 or HMPREF9213_RS00600 | -

Genes: WP_006731158.1, HMPREF9213_RS00600, HMPREF9213_RS00655, tpiA